4. Nucleotide metabolism in an organism or community that the file does not name (part 11 of 11)
Subsystem of Model Exported from COBRA Toolbox (lzh0321/dMORP-different-pH), a genome-scale metabolic model of an organism or community that the file does not name. It holds 1529 reactions and 554 genes.

1391. NAD+ phosphohydrolase (reversible) (R0792_REV)
   AMP [cytoplasm] + H+ [cytoplasm] + NMN [cytoplasm] + 0.0075054 prot-A0A8B4BS04 [unknownCompartment3] → H2O [cytoplasm] + NAD [cytoplasm]
   Genes: SAMN02745208_01018

1392. adenosine-3',5'-bisphosphate 3'-phosphohydrolase (reversible) (R0793_REV)
   AMP [cytoplasm] + Phosphate [cytoplasm] + 0.57279 prot-A0A8B4BVN6 [unknownCompartment3] → H2O [cytoplasm] + PAP [cytoplasm]
   Genes: SAMN02745208_02264

1393. putrescine/spermidine ABC transporter (T0074)
   ATP [cytoplasm] + H2O [cytoplasm] + Spermidine [extracellular] + 0.24168 prot-A0A8B4BV31 [unknownCompartment3] → ADP [cytoplasm] + Phosphate [cytoplasm] + Spermidine [cytoplasm]
   Genes: SAMN02745208_01756

1394. transport of glycerol-3-phosphate (T0075)
   ATP [cytoplasm] + Glycerol-3-phosphate [extracellular] + H2O [cytoplasm] + 0.235653 prot-A0A8B4BYA1 [unknownCompartment3] → ADP [cytoplasm] + Glycerol-3-phosphate [cytoplasm] + Phosphate [cytoplasm]
   Genes: SAMN02745208_02904

1395. Zn2+ ABC transporter (T0076)
   ATP [cytoplasm] + H2O [cytoplasm] + Zn2+ [extracellular] + 0.16408 prot-A0A8B4BS86 [unknownCompartment3] → ADP [cytoplasm] + Phosphate [cytoplasm] + Zn2+ [cytoplasm]
   Genes: SAMN02745208_01121

1396. methionine transport (T0079_EXP_1)
   ATP [cytoplasm] + D-Methionine [extracellular] + H2O [cytoplasm] + 0.177199 prot-A0A8B4BV71 [unknownCompartment3] → ADP [cytoplasm] + D-Methionine [cytoplasm] + Phosphate [cytoplasm]
   Genes: SAMN02745208_02034

1397. methionine transport (T0079_EXP_2)
   ATP [cytoplasm] + D-Methionine [extracellular] + H2O [cytoplasm] + 0.139454 prot-A0A8B4BVG1 [unknownCompartment3] → ADP [cytoplasm] + D-Methionine [cytoplasm] + Phosphate [cytoplasm]
   Genes: SAMN02745208_02035

1398. methionine transport (T0079_EXP_3)
   ATP [cytoplasm] + D-Methionine [extracellular] + H2O [cytoplasm] + 0.221675 prot-A0A8B4BVU1 [unknownCompartment3] → ADP [cytoplasm] + D-Methionine [cytoplasm] + Phosphate [cytoplasm]
   Genes: SAMN02745208_02036

1399. methionine transport (T0079_EXP_4)
   ATP [cytoplasm] + D-Methionine [extracellular] + H2O [cytoplasm] + 0.146731 prot-A0A8B4BWB6 [unknownCompartment3] → ADP [cytoplasm] + D-Methionine [cytoplasm] + Phosphate [cytoplasm]
   Genes: SAMN02745208_02207

1400. L-methionine S-oxide transport (T0080_EXP_1)
   ATP [cytoplasm] + H2O [cytoplasm] + L-Methionine-S-oxide [extracellular] + 0.177199 prot-A0A8B4BV71 [unknownCompartment3] → ADP [cytoplasm] + L-Methionine-S-oxide [cytoplasm] + Phosphate [cytoplasm]
   Genes: SAMN02745208_02034

1401. L-methionine S-oxide transport (T0080_EXP_2)
   ATP [cytoplasm] + H2O [cytoplasm] + L-Methionine-S-oxide [extracellular] + 0.139454 prot-A0A8B4BVG1 [unknownCompartment3] → ADP [cytoplasm] + L-Methionine-S-oxide [cytoplasm] + Phosphate [cytoplasm]
   Genes: SAMN02745208_02035

1402. L-methionine S-oxide transport (T0080_EXP_3)
   ATP [cytoplasm] + H2O [cytoplasm] + L-Methionine-S-oxide [extracellular] + 0.221675 prot-A0A8B4BVU1 [unknownCompartment3] → ADP [cytoplasm] + L-Methionine-S-oxide [cytoplasm] + Phosphate [cytoplasm]
   Genes: SAMN02745208_02036

1403. L-methionine S-oxide transport (T0080_EXP_4)
   ATP [cytoplasm] + H2O [cytoplasm] + L-Methionine-S-oxide [extracellular] + 0.146731 prot-A0A8B4BWB6 [unknownCompartment3] → ADP [cytoplasm] + L-Methionine-S-oxide [cytoplasm] + Phosphate [cytoplasm]
   Genes: SAMN02745208_02207

1404. copper P1B-ATPase;Cu transporting P-type ATPase;copper-transporting ATPase;Cu-ATPase (T0083)
   ATP [cytoplasm] + Cu2+ [cytoplasm] + H2O [cytoplasm] + 0.49289 prot-A0A8B4BX10 [unknownCompartment3] → ADP [cytoplasm] + Cu2+ [extracellular] + Phosphate [cytoplasm]
   Genes: SAMN02745208_02474

1405. glycine betaine ABC transporter (T0084_EXP_1)
   ATP [cytoplasm] + BET [extracellular] + H2O [cytoplasm] + 0.250432 prot-A0A8B4BUQ6 [unknownCompartment3] → ADP [cytoplasm] + BET [cytoplasm] + Phosphate [cytoplasm]
   Genes: SAMN02745208_01952

1406. glycine betaine ABC transporter (T0084_EXP_2)
   ATP [cytoplasm] + BET [extracellular] + H2O [cytoplasm] + 0.322841 prot-A0A8B4BRX5 [unknownCompartment3] → ADP [cytoplasm] + BET [cytoplasm] + Phosphate [cytoplasm]
   Genes: SAMN02745208_00986

1407. glycine betaine ABC transporter (T0084_EXP_3)
   ATP [cytoplasm] + BET [extracellular] + H2O [cytoplasm] + 0.20814 prot-A0A8B4BTZ0 [unknownCompartment3] → ADP [cytoplasm] + BET [cytoplasm] + Phosphate [cytoplasm]
   Genes: SAMN02745208_00987

1408. glycine betaine ABC transporter (T0084_EXP_4)
   ATP [cytoplasm] + BET [extracellular] + H2O [cytoplasm] + 0.136238 prot-A0A8B4BX04 [unknownCompartment3] → ADP [cytoplasm] + BET [cytoplasm] + Phosphate [cytoplasm]
   Genes: SAMN02745208_01951

1409. D-Xylose ketol-isomerase (R0042)
   Xylose [cytoplasm] + 0.0355169 prot-A0A8B4BVV4 [unknownCompartment3] → D-Xylulose [cytoplasm]
   Genes: SAMN02745208_01471

1410. D-Xylose ketol-isomerase (reversible) (R0042_REV)
   D-Xylulose [cytoplasm] + 1.06089 prot-A0A8B4BVV4 [unknownCompartment3] → Xylose [cytoplasm]
   Genes: SAMN02745208_01471

1411. ATP:D-xylulose 5-phosphotransferase (R0045)
   ATP [cytoplasm] + D-Xylulose [cytoplasm] + 0.00236995 prot-A0A8B4BWY1 [unknownCompartment3] → ADP [cytoplasm] + D-Xylulose5-phosphate [cytoplasm]
   Genes: SAMN02745208_02744

1412. xylitol:NAD+ 2-oxidoreductase (D-xylulose-forming) (reversible) (R0048_REV)
   D-Xylulose [cytoplasm] + H+ [cytoplasm] + NADH [cytoplasm] + 0.155287 prot_standard [unknownCompartment3] → NAD [cytoplasm] + Xylitol [cytoplasm]

1413. xylitol:NAD+ 2-oxidoreductase (D-xylulose-forming) (R0048)
   NAD [cytoplasm] + Xylitol [cytoplasm] + 0.155287 prot_standard [unknownCompartment3] → D-Xylulose [cytoplasm] + H+ [cytoplasm] + NADH [cytoplasm]

1414. D-altronate hydro-lyase (R0043)
   D-Altronate [cytoplasm] + 1.47386 prot-A0A8B4BVK4 [unknownCompartment3] → 2-keto-3-deoxygluconate [cytoplasm] + H2O [cytoplasm]
   Genes: SAMN02745208_02111

1415. ATP:2-dehydro-3-deoxy-D-gluconate 6-phosphotransferase (R0044_EXP_1)
   2-keto-3-deoxygluconate [cytoplasm] + ATP [cytoplasm] + 0.3735 prot-A0A8B4BV84 [unknownCompartment3] → 2-Keto-3-deoxy-6-phosphogluconate [cytoplasm] + ADP [cytoplasm]
   Genes: SAMN02745208_02116

1416. ATP:2-dehydro-3-deoxy-D-gluconate 6-phosphotransferase (R0044_EXP_2)
   2-keto-3-deoxygluconate [cytoplasm] + ATP [cytoplasm] + 0.38665 prot-A0A8B4BVP8 [unknownCompartment3] → 2-Keto-3-deoxy-6-phosphogluconate [cytoplasm] + ADP [cytoplasm]
   Genes: SAMN02745208_02109

1417. 2-keto-3-deoxy-D-gluconate dehydrogenase;2,5-didehydro-3-deoxy-L-galactonate 5-reductase;2-dehydro-3-deoxy-D-gluconate 5-dehydrogenase (R0655)
   2-keto-3-deoxygluconate [cytoplasm] + NAD [cytoplasm] + 319.884 prot-A0A8B4BVN8 [unknownCompartment3] → (4S)-4-6-Dihydroxy-2-5-dioxohexanoate [cytoplasm] + H+ [cytoplasm] + NADH [cytoplasm]
   Genes: SAMN02745208_02114

1418. 2-keto-3-deoxy-D-gluconate dehydrogenase;2,5-didehydro-3-deoxy-L-galactonate 5-reductase;2-dehydro-3-deoxy-D-gluconate 5-dehydrogenase (reversible) (R0655_REV)
   (4S)-4-6-Dihydroxy-2-5-dioxohexanoate [cytoplasm] + H+ [cytoplasm] + NADH [cytoplasm] + 319.884 prot-A0A8B4BVN8 [unknownCompartment3] → 2-keto-3-deoxygluconate [cytoplasm] + NAD [cytoplasm]
   Genes: SAMN02745208_02114

1419. 4-deoxy-L-threo-5-hexosulose-uronate ketol-isomerase;5-dehydro-4-deoxy-D-glucuronate isomerase (reversible) (R0712_REV)
   (4S)-4-6-Dihydroxy-2-5-dioxohexanoate [cytoplasm] + 0.186453 prot-A0A8B4BXD5 [unknownCompartment3] → 5-Dehydro-4-deoxy-D-glucuronate [cytoplasm]
   Genes: SAMN02745208_02115

1420. 4-deoxy-L-threo-5-hexosulose-uronate ketol-isomerase;5-dehydro-4-deoxy-D-glucuronate isomerase (R0712)
   5-Dehydro-4-deoxy-D-glucuronate [cytoplasm] + 0.423074 prot-A0A8B4BXD5 [unknownCompartment3] → (4S)-4-6-Dihydroxy-2-5-dioxohexanoate [cytoplasm]
   Genes: SAMN02745208_02115

1421. L-Arabinose ketol-isomerase (R0046)
   L-Arabinose [cytoplasm] + 0.155287 prot_standard [unknownCompartment3] → L-Ribulose [cytoplasm]

1422. L-Arabinose ketol-isomerase (reversible) (R0046_REV)
   L-Ribulose [cytoplasm] + 0.155287 prot_standard [unknownCompartment3] → L-Arabinose [cytoplasm]

1423. D-Galacturonate ketol-isomerase (R0050)
   D-Galacturonate [cytoplasm] + 6.37037 prot-A0A8B4BYQ4 [unknownCompartment3] → D-Tagaturonate [cytoplasm]
   Genes: SAMN02745208_02112

1424. D-Galacturonate ketol-isomerase (reversible) (R0050_REV)
   D-Tagaturonate [cytoplasm] + 0.0780045 prot-A0A8B4BYQ4 [unknownCompartment3] → D-Galacturonate [cytoplasm]
   Genes: SAMN02745208_02112

1425. D-Altronate:NAD+ 3-oxidoreductase (R0051)
   D-Tagaturonate [cytoplasm] + H+ [cytoplasm] + NADH [cytoplasm] + 13.5134 prot-A0A8B4BW17 [unknownCompartment3] → D-Altronate [cytoplasm] + NAD [cytoplasm]
   Genes: SAMN02745208_02110

1426. D-Altronate:NAD+ 3-oxidoreductase (reversible) (R0051_REV)
   D-Altronate [cytoplasm] + NAD [cytoplasm] + 9.28945 prot-A0A8B4BW17 [unknownCompartment3] → D-Tagaturonate [cytoplasm] + H+ [cytoplasm] + NADH [cytoplasm]
   Genes: SAMN02745208_02110

1427. L-Rhamnose ketol-isomerase (R0061)
   L-Rhamnose [cytoplasm] + 0.155287 prot_standard [unknownCompartment3] → L-Rhamnulose [cytoplasm]

1428. L-Rhamnose ketol-isomerase (reversible) (R0061_REV)
   L-Rhamnulose [cytoplasm] + 0.155287 prot_standard [unknownCompartment3] → L-Rhamnose [cytoplasm]

1429. rhamnose/lyxose:H+?symporter (reversible) (T0085_REV)
   H+ [cytoplasm] + L-Rhamnose [cytoplasm] → H+ [extracellular] + L-Rhamnose [extracellular]

1430. rhamnose/lyxose:H+?symporter (T0085)
   H+ [extracellular] + L-Rhamnose [extracellular] → H+ [cytoplasm] + L-Rhamnose [cytoplasm]

1431. ATP:L-rhamnulose 1-phosphotransferase (R0063)
   ATP [cytoplasm] + L-Rhamnulose [cytoplasm] + 0.155287 prot_standard [unknownCompartment3] → ADP [cytoplasm] + L-Rhamnulose-1-phosphate [cytoplasm]

1432. trans-4-Hydroxy-L-proline:NAD+ 5-oxidoreductase (R0451_EXP_1)
   Hydroxyproline [cytoplasm] + NAD [cytoplasm] + 0.00195977 prot-A0A8B4BTN2 [unknownCompartment3] → H+ [cytoplasm] + L-1-Pyrroline-3-hydroxy-5-carboxylate [cytoplasm] + NADH [cytoplasm]
   Genes: SAMN02745208_01420

1433. trans-4-Hydroxy-L-proline:NAD+ 5-oxidoreductase (reversible) (R0451_REV_EXP_1)
   H+ [cytoplasm] + L-1-Pyrroline-3-hydroxy-5-carboxylate [cytoplasm] + NADH [cytoplasm] + 0.00195977 prot-A0A8B4BTN2 [unknownCompartment3] → Hydroxyproline [cytoplasm] + NAD [cytoplasm]
   Genes: SAMN02745208_01420

1434. trans-4-Hydroxy-L-proline:NAD+ 5-oxidoreductase (R0451_EXP_2)
   Hydroxyproline [cytoplasm] + NAD [cytoplasm] + 0.00195124 prot-A0A8B4BUR6 [unknownCompartment3] → H+ [cytoplasm] + L-1-Pyrroline-3-hydroxy-5-carboxylate [cytoplasm] + NADH [cytoplasm]
   Genes: SAMN02745208_00777

1435. trans-4-Hydroxy-L-proline:NAD+ 5-oxidoreductase (reversible) (R0451_REV_EXP_2)
   H+ [cytoplasm] + L-1-Pyrroline-3-hydroxy-5-carboxylate [cytoplasm] + NADH [cytoplasm] + 0.00195124 prot-A0A8B4BUR6 [unknownCompartment3] → Hydroxyproline [cytoplasm] + NAD [cytoplasm]
   Genes: SAMN02745208_00777

1436. L-1-pyrroline-3-hydroxy-5-carboxylate:NAD+ oxidoreductase (R0454)
   2 H2O [cytoplasm] + L-1-Pyrroline-3-hydroxy-5-carboxylate [cytoplasm] + NAD [cytoplasm] + 0.6335 prot-A0A8B4BPL1 [unknownCompartment3] → 4-Hydroxy-L-glutamate [cytoplasm] + H+ [cytoplasm] + NADH [cytoplasm]
   Genes: SAMN02745208_00182

1437. L-1-pyrroline-3-hydroxy-5-carboxylate:NAD+ oxidoreductase (R0455)
   2 H2O [cytoplasm] + L-1-Pyrroline-3-hydroxy-5-carboxylate [cytoplasm] + NADP [cytoplasm] + 0.6335 prot-A0A8B4BPL1 [unknownCompartment3] → 4-Hydroxy-L-glutamate [cytoplasm] + H+ [cytoplasm] + NADPH [cytoplasm]
   Genes: SAMN02745208_00182

1438. pyridoxal kinase (R0611)
   ATP [cytoplasm] + Pyridoxal [cytoplasm] + 0.0624025 prot-A0A8B4BVI3 [unknownCompartment3] → ADP [cytoplasm] + Pyridoxal-phosphate [cytoplasm]
   Genes: SAMN02745208_02072

1439. alcohol dehydrogenase (R0626)
   NAD [cytoplasm] + Primary-alcohol [cytoplasm] + 0.00210939 prot-A0A8B4BVZ3 [unknownCompartment3] → Aldehyde [cytoplasm] + H+ [cytoplasm] + NADH [cytoplasm]
   Genes: SAMN02745208_01201

1440. alcohol dehydrogenase (reversible) (R0626_REV)
   Aldehyde [cytoplasm] + H+ [cytoplasm] + NADH [cytoplasm] + 0.00616157 prot-A0A8B4BVZ3 [unknownCompartment3] → NAD [cytoplasm] + Primary-alcohol [cytoplasm]
   Genes: SAMN02745208_01201

1441. beta-ketoadipyl CoA thiolase;3-oxoadipyl-CoA thiolase;beta-ketoadipyl-CoA thiolase;succinyl-CoA:acetyl-CoA C-succinyltransferase (R0631_EXP_1)
   3-Oxoadipyl-CoA [cytoplasm] + CoA [cytoplasm] + 1.45335 prot-A0A8B4BX50 [unknownCompartment3] → Acetyl-CoA [cytoplasm] + Succinyl-CoA [cytoplasm]
   Genes: SAMN02745208_01581

1442. beta-ketoadipyl CoA thiolase;3-oxoadipyl-CoA thiolase;beta-ketoadipyl-CoA thiolase;succinyl-CoA:acetyl-CoA C-succinyltransferase (R0631_EXP_2)
   3-Oxoadipyl-CoA [cytoplasm] + CoA [cytoplasm] + 1.46752 prot-A0A8B4BYB3 [unknownCompartment3] → Acetyl-CoA [cytoplasm] + Succinyl-CoA [cytoplasm]
   Genes: SAMN02745208_01978

1443. acrylyl-CoA reductase (R0636)
   H+ [cytoplasm] + NADPH [cytoplasm] + Propenoyl-CoA [cytoplasm] + 0.749209 prot-A0A8B4BW27 [unknownCompartment3] → NADP [cytoplasm] + Propanoyl-CoA [cytoplasm]
   Genes: SAMN02745208_01231

1444. 3-methylmalate dehydrogenase;beta-methyl-D-malate dehydrogenase (R0639)
   D-erythro-3-Methylmalate [cytoplasm] + NAD [cytoplasm] + 0.600603 prot-A0A8B4BTW7 [unknownCompartment3] → 2-Oxobutyrate [cytoplasm] + CO2 [cytoplasm] + H+ [cytoplasm] + NADH [cytoplasm]
   Genes: SAMN02745208_00705

1445. D-glucuronate isomerase (R0653)
   D-Glucuronate [cytoplasm] + 0.0780045 prot-A0A8B4BYQ4 [unknownCompartment3] → D-Fructuronate [cytoplasm]
   Genes: SAMN02745208_02112

1446. D-glucuronate isomerase (reversible) (R0653_REV)
   D-Fructuronate [cytoplasm] + 0.0780045 prot-A0A8B4BYQ4 [unknownCompartment3] → D-Glucuronate [cytoplasm]
   Genes: SAMN02745208_02112

1447. pyridoxal kinase;pyridoxine kinase (R0670)
   ATP [cytoplasm] + Pyridoxine [cytoplasm] + 0.0670059 prot-A0A8B4BVI3 [unknownCompartment3] → ADP [cytoplasm] + Pyridoxine-phosphate [cytoplasm]
   Genes: SAMN02745208_02072

1448. all-trans-retinol dehydrogenase (R0677_EXP_1)
   NAD [cytoplasm] + Retinol [cytoplasm] + 362.212 prot-A0A8B4BVZ3 [unknownCompartment3] → H+ [cytoplasm] + NADH [cytoplasm] + Retinal [cytoplasm]
   Genes: SAMN02745208_01201

1449. all-trans-retinol dehydrogenase (reversible) (R0677_REV_EXP_1)
   H+ [cytoplasm] + NADH [cytoplasm] + Retinal [cytoplasm] + 362.212 prot-A0A8B4BVZ3 [unknownCompartment3] → NAD [cytoplasm] + Retinol [cytoplasm]
   Genes: SAMN02745208_01201

1450. all-trans-retinol dehydrogenase (R0677_EXP_2)
   NAD [cytoplasm] + Retinol [cytoplasm] + 415.526 prot-A0A8B4BWX8 [unknownCompartment3] → H+ [cytoplasm] + NADH [cytoplasm] + Retinal [cytoplasm]
   Genes: SAMN02745208_02746

1451. all-trans-retinol dehydrogenase (reversible) (R0677_REV_EXP_2)
   H+ [cytoplasm] + NADH [cytoplasm] + Retinal [cytoplasm] + 415.526 prot-A0A8B4BWX8 [unknownCompartment3] → NAD [cytoplasm] + Retinol [cytoplasm]
   Genes: SAMN02745208_02746

1452. phenylacetaldehyde dehydrogenase (R0685)
   H2O [cytoplasm] + NAD [cytoplasm] + Phenylacetaldehyde [cytoplasm] + 0.0185864 prot-A0A8B4BTY1 [unknownCompartment3] → H+ [cytoplasm] + NADH [cytoplasm] + Phenylacetic-acid [cytoplasm]
   Genes: SAMN02745208_00509

1453. phenylacetaldehyde dehydrogenase (reversible) (R0685_REV)
   H+ [cytoplasm] + NADH [cytoplasm] + Phenylacetic-acid [cytoplasm] + 0.0185864 prot-A0A8B4BTY1 [unknownCompartment3] → H2O [cytoplasm] + NAD [cytoplasm] + Phenylacetaldehyde [cytoplasm]
   Genes: SAMN02745208_00509

1454. RXN-12492 (reversible) (R0686_REV_EXP_1)
   NH3 [cytoplasm] + Phenylacetic-acid [cytoplasm] + 0.00141002 prot-A0A8B4BS83 [unknownCompartment3] → 2-Phenylacetamide [cytoplasm] + H2O [cytoplasm]
   Genes: SAMN02745208_00898

1455. RXN-12492 (R0686_EXP_1)
   2-Phenylacetamide [cytoplasm] + H2O [cytoplasm] + 0.00141002 prot-A0A8B4BS83 [unknownCompartment3] → NH3 [cytoplasm] + Phenylacetic-acid [cytoplasm]
   Genes: SAMN02745208_00898

1456. RXN-12492 (reversible) (R0686_REV_EXP_2)
   NH3 [cytoplasm] + Phenylacetic-acid [cytoplasm] + 0.0020647 prot-A0A8B4BWF5 [unknownCompartment3] → 2-Phenylacetamide [cytoplasm] + H2O [cytoplasm]
   Genes: SAMN02745208_01362

1457. RXN-12492 (R0686_EXP_2)
   2-Phenylacetamide [cytoplasm] + H2O [cytoplasm] + 0.0020647 prot-A0A8B4BWF5 [unknownCompartment3] → NH3 [cytoplasm] + Phenylacetic-acid [cytoplasm]
   Genes: SAMN02745208_01362

1458. RXN-12492 (reversible) (R0686_REV_EXP_3)
   NH3 [cytoplasm] + Phenylacetic-acid [cytoplasm] + 0.00124195 prot-A0A8B4BTR4 [unknownCompartment3] → 2-Phenylacetamide [cytoplasm] + H2O [cytoplasm]
   Genes: SAMN02745208_00438

1459. RXN-12492 (R0686_EXP_3)
   2-Phenylacetamide [cytoplasm] + H2O [cytoplasm] + 0.00124195 prot-A0A8B4BTR4 [unknownCompartment3] → NH3 [cytoplasm] + Phenylacetic-acid [cytoplasm]
   Genes: SAMN02745208_00438

1460. 3-hydroxypropionyl-CoA dehydratase;D-specific acryloyl-CoA hydratase (R0689)
   3-Hydroxypropionyl-CoA [cytoplasm] + 0.0806916 prot-A0A8B4BUK0 [unknownCompartment3] → H2O [cytoplasm] + Propenoyl-CoA [cytoplasm]
   Genes: SAMN02745208_01776

1461. 3-hydroxypropionyl-CoA dehydratase;D-specific acryloyl-CoA hydratase (reversible) (R0689_REV)
   H2O [cytoplasm] + Propenoyl-CoA [cytoplasm] + 0.0806916 prot-A0A8B4BUK0 [unknownCompartment3] → 3-Hydroxypropionyl-CoA [cytoplasm]
   Genes: SAMN02745208_01776

1462. butanol dehydrogenase;butyraldehyde reductase (R0699_EXP_1)
   Butanal [cytoplasm] + H+ [cytoplasm] + NADH [cytoplasm] + 0.572948 prot-A0A8B4BUT8 [unknownCompartment3] → 1-Butanol [cytoplasm] + NAD [cytoplasm]
   Genes: SAMN02745208_01345

1463. butanol dehydrogenase;butyraldehyde reductase (reversible) (R0699_REV_EXP_1)
   1-Butanol [cytoplasm] + NAD [cytoplasm] + 0.852251 prot-A0A8B4BUT8 [unknownCompartment3] → Butanal [cytoplasm] + H+ [cytoplasm] + NADH [cytoplasm]
   Genes: SAMN02745208_01345

1464. butanol dehydrogenase;butyraldehyde reductase (R0699_EXP_2)
   Butanal [cytoplasm] + H+ [cytoplasm] + NADH [cytoplasm] + 1.41069 prot-A0A8B4BV24 [unknownCompartment3] → 1-Butanol [cytoplasm] + NAD [cytoplasm]
   Genes: SAMN02745208_01746

1465. butanol dehydrogenase;butyraldehyde reductase (reversible) (R0699_REV_EXP_2)
   1-Butanol [cytoplasm] + NAD [cytoplasm] + 1.56624 prot-A0A8B4BV24 [unknownCompartment3] → Butanal [cytoplasm] + H+ [cytoplasm] + NADH [cytoplasm]
   Genes: SAMN02745208_01746

1466. butanal reductase;butanol dehydrogenase;butanal reducatase (R0700_EXP_1)
   Butanal [cytoplasm] + H+ [cytoplasm] + NADPH [cytoplasm] + 0.0577637 prot-A0A8B4BU80 [unknownCompartment3] → 1-Butanol [cytoplasm] + NADP [cytoplasm]
   Genes: SAMN02745208_01710

1467. butanal reductase;butanol dehydrogenase;butanal reducatase (reversible) (R0700_REV_EXP_1)
   1-Butanol [cytoplasm] + NADP [cytoplasm] + 0.00076566 prot-A0A8B4BU80 [unknownCompartment3] → Butanal [cytoplasm] + H+ [cytoplasm] + NADPH [cytoplasm]
   Genes: SAMN02745208_01710

1468. butanal reductase;butanol dehydrogenase;butanal reducatase (R0700_EXP_2)
   Butanal [cytoplasm] + H+ [cytoplasm] + NADPH [cytoplasm] + 0.0598154 prot-A0A8B4BXN9 [unknownCompartment3] → 1-Butanol [cytoplasm] + NADP [cytoplasm]
   Genes: SAMN02745208_02707

1469. butanal reductase;butanol dehydrogenase;butanal reducatase (reversible) (R0700_REV_EXP_2)
   1-Butanol [cytoplasm] + NADP [cytoplasm] + 0.000792855 prot-A0A8B4BXN9 [unknownCompartment3] → Butanal [cytoplasm] + H+ [cytoplasm] + NADPH [cytoplasm]
   Genes: SAMN02745208_02707

1470. (R)-2-methylmalate hydro-lyase (2-methylmaleate-forming) (R0703)
   (R)-2-Methylmalate [cytoplasm] + 0.0479283 prot-A0A8B4BRP3 [unknownCompartment3] + 0.110133 prot-A0A8B4BUI1 [unknownCompartment3] → 2-Methylmaleate [cytoplasm] + H2O [cytoplasm]
   Genes: SAMN02745208_00703 and SAMN02745208_00704

1471. (R)-2-methylmalate hydro-lyase (2-methylmaleate-forming) (reversible) (R0703_REV)
   2-Methylmaleate [cytoplasm] + H2O [cytoplasm] + 0.000517541 prot-A0A8B4BRP3 [unknownCompartment3] + 0.00118924 prot-A0A8B4BUI1 [unknownCompartment3] → (R)-2-Methylmalate [cytoplasm]
   Genes: SAMN02745208_00703 and SAMN02745208_00704

1472. beta-methyl-D-malate hydro-lyase (2-methylmaleate-forming) (R0704)
   2-Methylmaleate [cytoplasm] + H2O [cytoplasm] + 0.000517541 prot-A0A8B4BRP3 [unknownCompartment3] + 0.00118924 prot-A0A8B4BUI1 [unknownCompartment3] → D-erythro-3-Methylmalate [cytoplasm]
   Genes: SAMN02745208_00703 and SAMN02745208_00704

1473. enoyl-CoA hydratase;3-hydroxy-isobutyryl-CoA hydro-lyase (R0710_EXP_1)
   2-Methylprop-2-enoyl-CoA [cytoplasm] + H2O [cytoplasm] + 0.00136693 prot-A0A8B4BUK0 [unknownCompartment3] → (S)-3-Hydroxyisobutyryl-CoA [cytoplasm]
   Genes: SAMN02745208_01776

1474. enoyl-CoA hydratase;3-hydroxy-isobutyryl-CoA hydro-lyase (reversible) (R0710_REV_EXP_1)
   (S)-3-Hydroxyisobutyryl-CoA [cytoplasm] + 0.00136693 prot-A0A8B4BUK0 [unknownCompartment3] → 2-Methylprop-2-enoyl-CoA [cytoplasm] + H2O [cytoplasm]
   Genes: SAMN02745208_01776

1475. enoyl-CoA hydratase;3-hydroxy-isobutyryl-CoA hydro-lyase (R0710_EXP_2)
   2-Methylprop-2-enoyl-CoA [cytoplasm] + H2O [cytoplasm] + 0.00140242 prot-A0A8B4BU05 [unknownCompartment3] → (S)-3-Hydroxyisobutyryl-CoA [cytoplasm]
   Genes: SAMN02745208_00539

1476. enoyl-CoA hydratase;3-hydroxy-isobutyryl-CoA hydro-lyase (reversible) (R0710_REV_EXP_2)
   (S)-3-Hydroxyisobutyryl-CoA [cytoplasm] + 0.00140242 prot-A0A8B4BU05 [unknownCompartment3] → 2-Methylprop-2-enoyl-CoA [cytoplasm] + H2O [cytoplasm]
   Genes: SAMN02745208_00539

1477. R04594 (R0719)
   H2O [cytoplasm] + alpha-Ribazole-5-phosphate [cytoplasm] + 0.134919 prot-A0A8B4BUV7 [unknownCompartment3] → Phosphate [cytoplasm] + alpha-Ribazole [cytoplasm]
   Genes: SAMN02745208_01912

1478. R04594 (reversible) (R0719_REV)
   Phosphate [cytoplasm] + alpha-Ribazole [cytoplasm] + 0.210457 prot-A0A8B4BUV7 [unknownCompartment3] → H2O [cytoplasm] + alpha-Ribazole-5-phosphate [cytoplasm]
   Genes: SAMN02745208_01912

1479. trans-3-Chloro-2-propene-1-ol:NAD+ oxidoreductase (R0729_EXP_1)
   NAD [cytoplasm] + trans-3-Chloro-2-propene-1-ol [cytoplasm] + 0.00210939 prot-A0A8B4BVZ3 [unknownCompartment3] → H+ [cytoplasm] + NADH [cytoplasm] + trans-3-Chloroallyl-aldehyde [cytoplasm]
   Genes: SAMN02745208_01201

1480. trans-3-Chloro-2-propene-1-ol:NAD+ oxidoreductase (reversible) (R0729_REV_EXP_1)
   H+ [cytoplasm] + NADH [cytoplasm] + trans-3-Chloroallyl-aldehyde [cytoplasm] + 0.00616157 prot-A0A8B4BVZ3 [unknownCompartment3] → NAD [cytoplasm] + trans-3-Chloro-2-propene-1-ol [cytoplasm]
   Genes: SAMN02745208_01201

1481. trans-3-Chloro-2-propene-1-ol:NAD+ oxidoreductase (R0729_EXP_2)
   NAD [cytoplasm] + trans-3-Chloro-2-propene-1-ol [cytoplasm] + 0.00241987 prot-A0A8B4BWX8 [unknownCompartment3] → H+ [cytoplasm] + NADH [cytoplasm] + trans-3-Chloroallyl-aldehyde [cytoplasm]
   Genes: SAMN02745208_02746

1482. trans-3-Chloro-2-propene-1-ol:NAD+ oxidoreductase (reversible) (R0729_REV_EXP_2)
   H+ [cytoplasm] + NADH [cytoplasm] + trans-3-Chloroallyl-aldehyde [cytoplasm] + 0.00706848 prot-A0A8B4BWX8 [unknownCompartment3] → NAD [cytoplasm] + trans-3-Chloro-2-propene-1-ol [cytoplasm]
   Genes: SAMN02745208_02746

1483. trans-3-Chloro-2-propene-1-ol:NAD+ oxidoreductase (R0729_EXP_3)
   NAD [cytoplasm] + trans-3-Chloro-2-propene-1-ol [cytoplasm] + 0.00552031 prot-A0A8B4BUT8 [unknownCompartment3] → H+ [cytoplasm] + NADH [cytoplasm] + trans-3-Chloroallyl-aldehyde [cytoplasm]
   Genes: SAMN02745208_01345

1484. trans-3-Chloro-2-propene-1-ol:NAD+ oxidoreductase (reversible) (R0729_REV_EXP_3)
   H+ [cytoplasm] + NADH [cytoplasm] + trans-3-Chloroallyl-aldehyde [cytoplasm] + 0.0161249 prot-A0A8B4BUT8 [unknownCompartment3] → NAD [cytoplasm] + trans-3-Chloro-2-propene-1-ol [cytoplasm]
   Genes: SAMN02745208_01345

1485. cis-3-chloro-2-propene-1-ol:NAD+ oxidoreductase (R0730_EXP_1)
   NAD [cytoplasm] + cis-3-Chloro-2-propene-1-ol [cytoplasm] + 0.00210939 prot-A0A8B4BVZ3 [unknownCompartment3] → H+ [cytoplasm] + NADH [cytoplasm] + cis-3-Chloroallyl-aldehyde [cytoplasm]
   Genes: SAMN02745208_01201

1486. cis-3-chloro-2-propene-1-ol:NAD+ oxidoreductase (reversible) (R0730_REV_EXP_1)
   H+ [cytoplasm] + NADH [cytoplasm] + cis-3-Chloroallyl-aldehyde [cytoplasm] + 0.00616157 prot-A0A8B4BVZ3 [unknownCompartment3] → NAD [cytoplasm] + cis-3-Chloro-2-propene-1-ol [cytoplasm]
   Genes: SAMN02745208_01201

1487. cis-3-chloro-2-propene-1-ol:NAD+ oxidoreductase (R0730_EXP_2)
   NAD [cytoplasm] + cis-3-Chloro-2-propene-1-ol [cytoplasm] + 0.00241987 prot-A0A8B4BWX8 [unknownCompartment3] → H+ [cytoplasm] + NADH [cytoplasm] + cis-3-Chloroallyl-aldehyde [cytoplasm]
   Genes: SAMN02745208_02746

1488. cis-3-chloro-2-propene-1-ol:NAD+ oxidoreductase (reversible) (R0730_REV_EXP_2)
   H+ [cytoplasm] + NADH [cytoplasm] + cis-3-Chloroallyl-aldehyde [cytoplasm] + 0.00706848 prot-A0A8B4BWX8 [unknownCompartment3] → NAD [cytoplasm] + cis-3-Chloro-2-propene-1-ol [cytoplasm]
   Genes: SAMN02745208_02746

1489. cis-3-chloro-2-propene-1-ol:NAD+ oxidoreductase (R0730_EXP_3)
   NAD [cytoplasm] + cis-3-Chloro-2-propene-1-ol [cytoplasm] + 0.00552031 prot-A0A8B4BUT8 [unknownCompartment3] → H+ [cytoplasm] + NADH [cytoplasm] + cis-3-Chloroallyl-aldehyde [cytoplasm]
   Genes: SAMN02745208_01345

1490. cis-3-chloro-2-propene-1-ol:NAD+ oxidoreductase (reversible) (R0730_REV_EXP_3)
   H+ [cytoplasm] + NADH [cytoplasm] + cis-3-Chloroallyl-aldehyde [cytoplasm] + 0.0161249 prot-A0A8B4BUT8 [unknownCompartment3] → NAD [cytoplasm] + cis-3-Chloro-2-propene-1-ol [cytoplasm]
   Genes: SAMN02745208_01345

1491. Acylamide aminohydrolase (R0737_EXP_1)
   Benzamide [cytoplasm] + H2O [cytoplasm] + 0.00853584 prot-A0A8B4BS83 [unknownCompartment3] → Benzoate [cytoplasm] + NH3 [cytoplasm]
   Genes: SAMN02745208_00898

1492. Acylamide aminohydrolase (reversible) (R0737_REV_EXP_1)
   Benzoate [cytoplasm] + NH3 [cytoplasm] + 0.00141002 prot-A0A8B4BS83 [unknownCompartment3] → Benzamide [cytoplasm] + H2O [cytoplasm]
   Genes: SAMN02745208_00898

1493. Acylamide aminohydrolase (R0737_EXP_2)
   Benzamide [cytoplasm] + H2O [cytoplasm] + 0.0124991 prot-A0A8B4BWF5 [unknownCompartment3] → Benzoate [cytoplasm] + NH3 [cytoplasm]
   Genes: SAMN02745208_01362

1494. Acylamide aminohydrolase (reversible) (R0737_REV_EXP_2)
   Benzoate [cytoplasm] + NH3 [cytoplasm] + 0.0020647 prot-A0A8B4BWF5 [unknownCompartment3] → Benzamide [cytoplasm] + H2O [cytoplasm]
   Genes: SAMN02745208_01362

1495. Acylamide aminohydrolase (R0737_EXP_3)
   Benzamide [cytoplasm] + H2O [cytoplasm] + 0.00751841 prot-A0A8B4BTR4 [unknownCompartment3] → Benzoate [cytoplasm] + NH3 [cytoplasm]
   Genes: SAMN02745208_00438

1496. Acylamide aminohydrolase (reversible) (R0737_REV_EXP_3)
   Benzoate [cytoplasm] + NH3 [cytoplasm] + 0.00124195 prot-A0A8B4BTR4 [unknownCompartment3] → Benzamide [cytoplasm] + H2O [cytoplasm]
   Genes: SAMN02745208_00438

1497. R06063 (R0740)
   5-Hydroxyisourate [cytoplasm] + H2O [cytoplasm] + 0.155287 prot_standard [unknownCompartment3] → (R)-Allantoin [cytoplasm] + CO2 [cytoplasm]

1498. R06063 (reversible) (R0740_REV)
   (R)-Allantoin [cytoplasm] + CO2 [cytoplasm] + 0.155287 prot_standard [unknownCompartment3] → 5-Hydroxyisourate [cytoplasm] + H2O [cytoplasm]

1499. 1-hydroxymethylnaphthalene:NAD+ oxidoreductase (R0742_EXP_1)
   1-Hydroxymethylnaphthalene [cytoplasm] + NAD [cytoplasm] + 0.00210939 prot-A0A8B4BVZ3 [unknownCompartment3] → 1-Naphthaldehyde [cytoplasm] + H+ [cytoplasm] + NADH [cytoplasm]
   Genes: SAMN02745208_01201

1500. 1-hydroxymethylnaphthalene:NAD+ oxidoreductase (reversible) (R0742_REV_EXP_1)
   1-Naphthaldehyde [cytoplasm] + H+ [cytoplasm] + NADH [cytoplasm] + 0.00616157 prot-A0A8B4BVZ3 [unknownCompartment3] → 1-Hydroxymethylnaphthalene [cytoplasm] + NAD [cytoplasm]
   Genes: SAMN02745208_01201

1501. 1-hydroxymethylnaphthalene:NAD+ oxidoreductase (R0742_EXP_2)
   1-Hydroxymethylnaphthalene [cytoplasm] + NAD [cytoplasm] + 0.00241987 prot-A0A8B4BWX8 [unknownCompartment3] → 1-Naphthaldehyde [cytoplasm] + H+ [cytoplasm] + NADH [cytoplasm]
   Genes: SAMN02745208_02746

1502. 1-hydroxymethylnaphthalene:NAD+ oxidoreductase (reversible) (R0742_REV_EXP_2)
   1-Naphthaldehyde [cytoplasm] + H+ [cytoplasm] + NADH [cytoplasm] + 0.00706848 prot-A0A8B4BWX8 [unknownCompartment3] → 1-Hydroxymethylnaphthalene [cytoplasm] + NAD [cytoplasm]
   Genes: SAMN02745208_02746

1503. 1-hydroxymethylnaphthalene:NAD+ oxidoreductase (R0742_EXP_3)
   1-Hydroxymethylnaphthalene [cytoplasm] + NAD [cytoplasm] + 0.00552031 prot-A0A8B4BUT8 [unknownCompartment3] → 1-Naphthaldehyde [cytoplasm] + H+ [cytoplasm] + NADH [cytoplasm]
   Genes: SAMN02745208_01345

1504. 1-hydroxymethylnaphthalene:NAD+ oxidoreductase (reversible) (R0742_REV_EXP_3)
   1-Naphthaldehyde [cytoplasm] + H+ [cytoplasm] + NADH [cytoplasm] + 0.0161249 prot-A0A8B4BUT8 [unknownCompartment3] → 1-Hydroxymethylnaphthalene [cytoplasm] + NAD [cytoplasm]
   Genes: SAMN02745208_01345

1505. (2-naphthyl)methanol:NAD+ oxidoreductase (R0743_EXP_1)
   (2-Naphthyl)methanol [cytoplasm] + NAD [cytoplasm] + 0.00210939 prot-A0A8B4BVZ3 [unknownCompartment3] → 2-Naphthaldehyde [cytoplasm] + H+ [cytoplasm] + NADH [cytoplasm]
   Genes: SAMN02745208_01201

1506. (2-naphthyl)methanol:NAD+ oxidoreductase (reversible) (R0743_REV_EXP_1)
   2-Naphthaldehyde [cytoplasm] + H+ [cytoplasm] + NADH [cytoplasm] + 0.00616157 prot-A0A8B4BVZ3 [unknownCompartment3] → (2-Naphthyl)methanol [cytoplasm] + NAD [cytoplasm]
   Genes: SAMN02745208_01201

1507. (2-naphthyl)methanol:NAD+ oxidoreductase (R0743_EXP_2)
   (2-Naphthyl)methanol [cytoplasm] + NAD [cytoplasm] + 0.00241987 prot-A0A8B4BWX8 [unknownCompartment3] → 2-Naphthaldehyde [cytoplasm] + H+ [cytoplasm] + NADH [cytoplasm]
   Genes: SAMN02745208_02746

1508. (2-naphthyl)methanol:NAD+ oxidoreductase (reversible) (R0743_REV_EXP_2)
   2-Naphthaldehyde [cytoplasm] + H+ [cytoplasm] + NADH [cytoplasm] + 0.00706848 prot-A0A8B4BWX8 [unknownCompartment3] → (2-Naphthyl)methanol [cytoplasm] + NAD [cytoplasm]
   Genes: SAMN02745208_02746

1509. (2-naphthyl)methanol:NAD+ oxidoreductase (R0743_EXP_3)
   (2-Naphthyl)methanol [cytoplasm] + NAD [cytoplasm] + 0.00552031 prot-A0A8B4BUT8 [unknownCompartment3] → 2-Naphthaldehyde [cytoplasm] + H+ [cytoplasm] + NADH [cytoplasm]
   Genes: SAMN02745208_01345

1510. (2-naphthyl)methanol:NAD+ oxidoreductase (reversible) (R0743_REV_EXP_3)
   2-Naphthaldehyde [cytoplasm] + H+ [cytoplasm] + NADH [cytoplasm] + 0.0161249 prot-A0A8B4BUT8 [unknownCompartment3] → (2-Naphthyl)methanol [cytoplasm] + NAD [cytoplasm]
   Genes: SAMN02745208_01345

1511. 3-hydroxyadipyl-CoA dehydrogenase (R0744_EXP_1)
   (3S)-3-Hydroxyadipyl-CoA [cytoplasm] + NAD [cytoplasm] + 0.000194335 prot-A0A8B4BW45 [unknownCompartment3] → 3-Oxoadipyl-CoA [cytoplasm] + H+ [cytoplasm] + NADH [cytoplasm]
   Genes: SAMN02745208_02428

1512. 3-hydroxyadipyl-CoA dehydrogenase (reversible) (R0744_REV_EXP_1)
   3-Oxoadipyl-CoA [cytoplasm] + H+ [cytoplasm] + NADH [cytoplasm] + 0.0173377 prot-A0A8B4BW45 [unknownCompartment3] → (3S)-3-Hydroxyadipyl-CoA [cytoplasm] + NAD [cytoplasm]
   Genes: SAMN02745208_02428

1513. 3-hydroxyadipyl-CoA dehydrogenase (R0744_EXP_2)
   (3S)-3-Hydroxyadipyl-CoA [cytoplasm] + NAD [cytoplasm] + 0.000532723 prot-A0A8B4BV79 [unknownCompartment3] → 3-Oxoadipyl-CoA [cytoplasm] + H+ [cytoplasm] + NADH [cytoplasm]
   Genes: SAMN02745208_01977

1514. 3-hydroxyadipyl-CoA dehydrogenase (reversible) (R0744_REV_EXP_2)
   3-Oxoadipyl-CoA [cytoplasm] + H+ [cytoplasm] + NADH [cytoplasm] + 0.0475272 prot-A0A8B4BV79 [unknownCompartment3] → (3S)-3-Hydroxyadipyl-CoA [cytoplasm] + NAD [cytoplasm]
   Genes: SAMN02745208_01977

1515. 4-(gamma-L-glutamylamino)butanal:NAD+ oxidoreductase (R0751)
   H2O [cytoplasm] + NAD [cytoplasm] + gamma-Glutamyl-gamma-aminobutyraldehyde [cytoplasm] + 0.0593002 prot-A0A8B4BTY1 [unknownCompartment3] → 4-(L-gamma-Glutamylamino)butanoate [cytoplasm] + H+ [cytoplasm] + NADH [cytoplasm]
   Genes: SAMN02745208_00509

1516. 4-(gamma-L-glutamylamino)butanal:NAD+ oxidoreductase (reversible) (R0751_REV)
   4-(L-gamma-Glutamylamino)butanoate [cytoplasm] + H+ [cytoplasm] + NADH [cytoplasm] + 0.0593002 prot-A0A8B4BTY1 [unknownCompartment3] → H2O [cytoplasm] + NAD [cytoplasm] + gamma-Glutamyl-gamma-aminobutyraldehyde [cytoplasm]
   Genes: SAMN02745208_00509

1517. gamma-glutamyl-gamma-aminobutyraldehyde dehydrogenase (R0752)
   H2O [cytoplasm] + NADP [cytoplasm] + gamma-Glutamyl-gamma-aminobutyraldehyde [cytoplasm] + 0.0593002 prot-A0A8B4BTY1 [unknownCompartment3] → 4-(L-gamma-Glutamylamino)butanoate [cytoplasm] + H+ [cytoplasm] + NADPH [cytoplasm]
   Genes: SAMN02745208_00509

1518. gamma-glutamyl-gamma-aminobutyrate hydrolase (R0753)
   4-(L-gamma-Glutamylamino)butanoate [cytoplasm] + H2O [cytoplasm] + 0.341083 prot-A0A8B4BUY3 [unknownCompartment3] → GABA [cytoplasm] + L-Glutamate [cytoplasm]
   Genes: SAMN02745208_01090

1519. 1,2-epoxyphenylacetyl-CoA isomerase (R0772)
   2-(1-2-Epoxy-1-2-dihydrophenyl)acetyl-CoA [cytoplasm] + 0.164852 prot-A0A8B4BU05 [unknownCompartment3] → 2-Oxepin-2(3H)-ylideneacetyl-CoA [cytoplasm]
   Genes: SAMN02745208_00539

1520. 1,2-epoxyphenylacetyl-CoA isomerase (reversible) (R0772_REV)
   2-Oxepin-2(3H)-ylideneacetyl-CoA [cytoplasm] + 29.6881 prot-A0A8B4BU05 [unknownCompartment3] → 2-(1-2-Epoxy-1-2-dihydrophenyl)acetyl-CoA [cytoplasm]
   Genes: SAMN02745208_00539

1521. isopropanol dehydrogenase;propan-2-ol dehydrogenase (R0779)
   NAD [cytoplasm] + Propan-2-ol [cytoplasm] + 1.82743 prot-A0A8B4BWX8 [unknownCompartment3] → Acetone [cytoplasm] + H+ [cytoplasm] + NADH [cytoplasm]
   Genes: SAMN02745208_02746

1522. isopropanol dehydrogenase;propan-2-ol dehydrogenase (reversible) (R0779_REV)
   Acetone [cytoplasm] + H+ [cytoplasm] + NADH [cytoplasm] + 0.726231 prot-A0A8B4BWX8 [unknownCompartment3] → NAD [cytoplasm] + Propan-2-ol [cytoplasm]
   Genes: SAMN02745208_02746

1523. Lactose galactohydrolase (R0787)
   H2O [cytoplasm] + Lactose [cytoplasm] + 0.00335154 prot-A0A8B4BV45 [unknownCompartment3] → Galactose [cytoplasm] + Glucose [cytoplasm]
   Genes: SAMN02745208_01947

1524. pyridoxine 4-dehydrogenase (R0796)
   NADP [cytoplasm] + Pyridoxine [cytoplasm] + 6.22513 prot-A0A8B4BYA3 [unknownCompartment3] → H+ [cytoplasm] + NADPH [cytoplasm] + Pyridoxal [cytoplasm]
   Genes: SAMN02745208_02929

1525. pyridoxine 4-dehydrogenase (reversible) (R0796_REV)
   H+ [cytoplasm] + NADPH [cytoplasm] + Pyridoxal [cytoplasm] + 2.21418 prot-A0A8B4BYA3 [unknownCompartment3] → NADP [cytoplasm] + Pyridoxine [cytoplasm]
   Genes: SAMN02745208_02929

1526. D-serine:proton symporter (T0077)
   D-Serine [extracellular] + H+ [extracellular] + 0.279904 prot-A0A8B4C102 [unknownCompartment3] → D-Serine [cytoplasm] + H+ [cytoplasm]
   Genes: SAMN02745208_02927

1527. D-serine:proton symporter (reversible) (T0077_REV)
   D-Serine [cytoplasm] + H+ [cytoplasm] + 0.279904 prot-A0A8B4C102 [unknownCompartment3] → D-Serine [extracellular] + H+ [extracellular]
   Genes: SAMN02745208_02927

1528. cellobiose PTS system EIIA component (T0087)
   H+ [extracellular] + Lactose [extracellular] + 0.0828493 prot-A0A8B4BWD8 [unknownCompartment3] + 0.0675171 prot-A0A8B4BXW8 [unknownCompartment3] + 0.282157 prot-A0A8B4BYK0 [unknownCompartment3] → H+ [cytoplasm] + Lactose [cytoplasm]
   Genes: SAMN02745208_02353 and SAMN02745208_02354 and SAMN02745208_03039

1529. cellobiose PTS system EIIA component (reversible) (T0087_REV)
   H+ [cytoplasm] + Lactose [cytoplasm] + 0.0828493 prot-A0A8B4BWD8 [unknownCompartment3] + 0.0675171 prot-A0A8B4BXW8 [unknownCompartment3] + 0.282157 prot-A0A8B4BYK0 [unknownCompartment3] → H+ [extracellular] + Lactose [extracellular]
   Genes: SAMN02745208_02353 and SAMN02745208_02354 and SAMN02745208_03039